Polyketide sugar unit biosynthesis in Acidilobus saccharovorans (strain DSM 16705 / VKM B-2471 / 345-15)
Subsystem of Path2Models BMID000000141245, a genome-scale metabolic model of Acidilobus saccharovorans (strain DSM 16705 / VKM B-2471 / 345-15). It holds 4 reactions and 10 genes.
The model assigns no subsystems; reactions are grouped by the KEGG pathway of their KEGG reaction, so a group may be only a fragment of its pathway. Arrows are two-way because the pipeline did not curate directions.

1. dTDP-6-deoxy-L-talose:NADP+ 4-oxidoreductase, EC 1.1.1.133, 1.1.1.134
   H(+) + dTDP-4-dehydro-6-deoxy-L-mannose(2-) + NADPH ⇌ NADP(+) + dTDP-6-deoxy-beta-L-mannose  (intracellular)
   Genes: ASAC_RS03335 [ASAC_0659] or MetaCyc_GH9G_681_MONOMER

2. dTDP-4-dehydro-6-deoxy-D-glucose 3,5-epimerase, EC 5.1.3.13
   dTDP-4-dehydro-6-deoxy-L-mannose(2-) ⇌ dTDP-4-dehydro-6-deoxy-alpha-D-glucose  (intracellular)
   Genes: rfbC [ASAC_0658] or MetaCyc_GH9G_680_MONOMER

3. dTDPglucose 4,6-hydro-lyase, EC 4.2.1.46
   H2O + dTDP-4-dehydro-6-deoxy-alpha-D-glucose ⇌ dTDP-alpha-D-glucose  (intracellular)
   Genes: ASAC_RS03345 [ASAC_0661] or MetaCyc_GH9G_683_MONOMER

4. dTTP:alpha-D-glucose-1-phosphate thymidylyltransferase, EC 2.7.7.24, 2.7.7.33
   H(+) + diphosphate(3-) + dTDP-alpha-D-glucose ⇌ H(+) + dTTP(3-) + alpha-D-glucose 1-phosphate(2-)  (intracellular)
   Genes: ASAC_RS00525 [ASAC_0106] or ASAC_RS03340 [ASAC_0660] or MetaCyc_GH9G_682_MONOMER or MetaCyc_GH9G_108_MONOMER